AGORA 1.03 Acinetobacter lwoffii WJ10621: genome-scale metabolic model of Acinetobacter lwoffii WJ10621
AGORA reconstructs the metabolism of human gut microbes semi-automatically (Magnusdottir et al. 2017, PMID 27893703).

The model has 1356 reactions, 1149 metabolites and 794 genes. Metabolites by compartment: cytosol 1014, extracellular space 135.

Subsystems (reactions, genes):
- Glycerophospholipid metabolism: 178, 26
- Transport, extracellular: 153, 80
- Fatty acid synthesis: 146, 24
- Exchange/demand reaction: 144, 98
- Nucleotide interconversion: 63, 39
- Valine, leucine, and isoleucine metabolism: 32, 36
- Folate metabolism: 30, 24
- Lipopolysaccharide biosynthesis: 30, 10
- Glycolysis/gluconeogenesis: 26, 33
- Citric acid cycle: 24, 27
- Cell wall biosynthesis: 24, 17
- Arginine and proline metabolism: 20, 19
- Methionine and cysteine metabolism: 20, 24
- Glycine, serine, alanine, and threonine metabolism: 19, 24
- NAD metabolism: 19, 15
- Ubiquinone and other terpenoid-quinone biosynthesis: 18, 14
- Peptide metabolism: 18, 4
- Reactions with no subsystem: 18, 30
- Pyruvate metabolism: 16, 19
- Terpenoid backbone biosynthesis: 16, 9
- Biotin metabolism: 15, 12
- Vitamin B6 metabolism: 13, 11
- Vitamin B12 metabolism: 13, 9
- Vitamin B2 metabolism: 13, 14
- Histidine metabolism: 13, 14
- Phenylalanine metabolism: 13, 18
- Pentose phosphate pathway: 13, 10
- Pyrimidine synthesis: 12, 18
- CoA synthesis: 11, 13
- Propanoate metabolism: 11, 14
- Butanoate metabolism: 11, 21
- Purine synthesis: 11, 10
- Thiamine metabolism: 11, 8
- Glyoxylate and dicarboxylate metabolism: 11, 12
- Tryptophan metabolism: 10, 16
- Fatty acid oxidation: 10, 11
- Purine catabolism: 10, 4
- Lysine metabolism: 9, 7
- Glutamate metabolism: 9, 10
- Heme synthesis: 9, 8
- Benzoate degradation: 8, 8
- Alanine and aspartate metabolism: 8, 13
- Pyrimidine catabolism: 8, 5
- Tyrosine metabolism: 6, 8
- Urea cycle: 6, 8
- Aminosugar metabolism: 6, 10
- Sulfur metabolism: 6, 7
- Cholesterol metabolism: 6, 4
- Nitrogen metabolism: 6, 5
- Pentose and glucuronate interconversions: 5, 7
- Fructose and mannose metabolism: 5, 6
- beta-Alanine metabolism: 4, 5
- Unassigned: 4, 5
- Nucleotide salvage pathway: 3, 2
- Oxidative phosphorylation: 3, 5
- Galactose metabolism: 3, 7
- Miscellaneous: 3, 5
- Inositol phosphate metabolism: 3, 1
- Glutathione metabolism: 2, 6
- Methane metabolism: 2, 2
- Nucleotide sugar metabolism: 2, 1
- tRNA Charging: 2, 2
- ROS detoxification: 2, 6
- Starch and sucrose metabolism: 2, 2
- Aminobenzoate degradation: 1, 3
- Tetrahydrobiopterin metabolism: 1, 1
- Biosynthesis of siderophore group nonribosomal peptides: 1, 2
- Vitamin A metabolism: 1, 3
- Selenoamino acid metabolism: 1, 2
- Naphthalene degradation: 1, 2
- Steroid metabolism: 1, 1
- Others: 1, 1
- Bile acid synthesis: 1, 3

Biomass reaction biomass281: 0.0030965 10-Formyltetrahydrofolate + 0.0030965 2-Demethylmenaquinone 8 + 0.0030965 5-Methyltetrahydrofolate + 0.0030965 acyl carrier protein + 0.025011 Peptidoglycan polymer (n subunits) + 0.0030965 Adenosylcobalamin + 0.42793 L-alanine + 0.0030965 S-Adenosyl-L-methionine + 0.2467 L-argininium(1+) + 0.20083 L-asparagine + 0.20083 L-aspartate(1-) + 40.1102 ATP + 0.0030965 calcium(2+) + 0.0030965 Chloride + 0.010648 cardiolipin (tetraoctadecanoyl, n-C18:0) + 0.010648 cardiolipin (14-methyl-hexadecanoyl, anteiso-C17) + 0.010648 cardiolipin (15-methyl-hexadecanoyl, iso-C17) + 0.0030965 Coenzyme A + 0.0030965 Co2+ + 0.025011 core oligosaccharide lipid A + 0.084104 CTP + 0.0030965 Cu2+ + 0.076146 L-cysteine + 0.018725 dATP + 0.01332 dCTP + 0.01332 dGTP + DNA replication + 0.018725 dTTP + 0.0030965 Flavin adenine dinucleotide oxidized + 0.0030965 Fe2+ + 0.0030965 Fe3+ + 0.21909 L-glutamine + 0.21909 L-glutamate(1-) + 0.50987 Glycine + 0.0030965 Reduced glutathione + 0.13541 GTP + 35.5403 Water + 0.079264 L-histidine + 0.2418 L-isoleucine + 0.0030965 potassium + 0.37539 L-leucine + 0.28544 L-lysinium(1+) + 0.1278 L-methionine + 0.0030965 magnesium + 0.0030965 Mn2+ + 0.0030965 Menaquinone 8 + 0.0030965 Nicotinamide adenine dinucleotide + 0.0030965 Nicotinamide adenine dinucleotide phosphate + 0.010648 phosphatidylethanolamine (dioctadecanoyl, n-C18:0) + 0.010648 Phosphatidylethanolamine (14-methyl-hexadecanoyl, anteiso-C17) + 0.010648 Phosphatidylethanolamine (15-methyl-hexadecanoyl, iso-C17) + 0.010648 Phosphatidylglycerol (dioctadecanoyl, n-C18:0) + 0.010648 Phosphatidylglycerol (14-methyl-hexadecanoyl, anteiso-C17) + 0.010648 Phosphatidylglycerol (15-methyl-hexadecanoyl, iso-C17) + 0.15452 L-phenylalanine + 0.0030965 Protoheme + 0.18435 L-proline + Protein biosynthesis + 0.0030965 Putrescine + 0.0030965 Pyridoxal 5-phosphate + 0.0030965 Ubiquinone-8 + 0.0030965 Riboflavin + RNA transcription + 0.17946 L-serine + 0.0030965 Siroheme + 0.0030965 sulfate + 0.0030965 Spermidine + 0.0030965 5,6,7,8-Tetrahydrofolate + 0.0030965 Thiamine diphosphate + 0.21107 L-threonine + 0.047202 L-tryptophan + 0.12068 L-tyrosine + 0.025011 Undecaprenyl diphosphate + 0.090832 UTP + 0.35223 L-valine + 0.0030965 Zinc => 0.025011 Peptidoglycan polymer (n-1 subunits) + 40 ADP + 0.0030965 apoprotein + Produced biomass + 0.0030965 Cobinamide + 0.0030965 5,6-Dimethylbenzimidazole + 40 proton + 39.9969 hydrogenphosphate + 0.48461 Diphosphate